One subsystem of Generated by homology with MetaCyc database (JunGeng/Microbiota-D3), a genome-scale metabolic model of an organism or community that the file does not name: 9 reactions and 10 genes.

1. guanine deaminase, EC 3.5.4.3
   guanine + H+ + H2O -> ammonium + xanthine  (system)
   Genes: WP_024852841.1

2. xanthine:NAD+ oxidoreductase;xanthine dehydrogenase, EC 1.17.1.4
   NAD+ + H2O + xanthine <-> NADH + H+ + urate  (system)
   Genes: WP_024852839.1 or WP_024852840.1

3. serine hydroxymethyltransferase;5,10-methylenetetrahydrofolate:glycine hydroxymethyltransferase, EC 2.1.2.1
   L-serine + H4PteGlun <-> glycine + (-)CH2H4folate + H2O  (system)
   Genes: WP_024852551.1

4. NADP-dependent methylene tetrahydrofolate dehydrogenase;NADP+-dependent methylenetetrahydrofolate dehydrogenase;NADP-dependent methylenetetrahydrofolate dehydrogenase;5,10-methylenetetrahydrofolate:NADP+ oxidoreductase, EC 1.5.1.5
   (-)CH2H4folate + NADP+ <-> 5-10-METHENYL-THF-GLU-N + NADPH  (system)
   Genes: WP_024852472.1

5. methenyl tetrahydrofolate cyclohydrolase;methenyltetrahydrofolate cyclohydrolase;5,10-methenyltetrahydrofolate 5-hydrolase (decyclizing);5,10-methenyl-tetrahydropteroyl-[gamma-Glu] 5-hydrolase (decyclizing), EC 3.5.4.9
   5-10-METHENYL-THF-GLU-N + H2O <-> FORMYL-THF-GLU-N + H+  (system)
   Genes: WP_024852472.1

6. 2-iminopropanoate deaminase, EC 3.5.99.10
   2-iminopropanoate + H2O -> ammonium + pyruvate  (system)
   Genes: WP_024852935.1

7. pyruvate synthase;pyruvate:ferredoxin oxidoreductase;pyruvate ferredoxin oxidoreductase;pyruvate-ferredoxin oxidoreductase, EC 1.2.7.1
   CoA + 2 Oxidized-ferredoxins + pyruvate <-> acetyl-CoA + CO2 + H+ + 2 Reduced-ferredoxins  (system)
   Genes: WP_024854324.1

8. phosphate acetyltransferase;phosphotransacetylase, EC 2.3.1.8
   acetyl-CoA + phosphate <-> acetyl phosphate + CoA  (system)
   Genes: WP_009244540.1 or WP_009244996.1

9. acetate kinase, EC 2.7.2.1
   acetate + ATP <-> acetyl phosphate + ADP  (system)
   Genes: WP_024852439.1

Subsystem: purine nucleobases degradation II (anaerobic)